Protein export - Streptomyces sp. S6
KEGG pathway stry03060
Organism: Streptomyces sp. S6 (Prokaryotes > Bacteria > Actinomycetota > Streptomyces)
The steps and any description are KEGG's general ones. This genome's genes are matched to them by orthology.
Class: Genetic Information Processing > Folding, sorting and degradation

The protein export is the active transport of proteins from the cytoplasm to the exterior of the cell, or to the periplasmic compartment in Gram-negative bacteria. The sec dependent pathway is the general protein export system that transports newly synthesized proteins into or across the cell membrane. The translocation channel is formed from a conserved trimeric membrane protein complex, called the Sec61/SecY complex. The twin-arginine translocation (Tat) pathway is another protein transport system that transports folded proteins in bacteria, archaea, and chloroplasts. Many Tat systems comprise three functionally different membrane proteins, TatA, TatB, and TatC, but TatA and TatE seem to have overlapping functions, with TatA having by far the more important role.

Genes:
* secY (EQG64_21645): preprotein translocase subunit SecY [K03076]
* secE (EQG64_21345): preprotein translocase subunit SecE [K03073]
* secG (EQG64_06390): preprotein translocase subunit SecG [K03075]
* secD (EQG64_04120): protein translocase subunit SecD [K03072]
* secF (EQG64_04115): protein translocase subunit SecF [K03074]
* secD (EQG64_30505): protein translocase subunit SecD [K12257]
* yajC (EQG64_04125): preprotein translocase subunit YajC [K03210]
* secA (EQG64_12095): preprotein translocase subunit SecA [K03070; EC 7.4.2.8]
* EQG64_26450: signal recognition particle protein [K03106; EC 3.6.5.4]
* ffs (EQG64_18240): signal recognition particle sRNA small type [K01983]
* EQG64_02275: Sec-independent protein translocase TatA [K03116]
* EQG64_04760: Sec-independent protein translocase subunit TatA [K03116]
* tatA (EQG64_33690): twin-arginine translocase TatA/TatE family subunit [K03116]
* EQG64_23885: Sec-independent protein translocase subunit TatB [K03117]
* tatC (EQG64_04755): twin-arginine translocase subunit TatC [K03118]
* lepB (EQG64_00635): signal peptidase I [K03100; EC 3.4.21.89]
* lepB (EQG64_26495): signal peptidase I [K03100; EC 3.4.21.89]
* EQG64_07130: signal peptidase II [K03101; EC 3.4.23.36]
